# Cardiolipin Biosynthesis CL(18:1(9Z)/20:4(5Z,8Z,11Z,14Z)/16:0/18:4(6Z,9Z,12Z,15Z)) (SMP0292995)

Organism: Mus musculus
Category: Metabolite Pathway / Metabolic

## Description
Cardiolipin (CL) is an important component of the inner mitochondrial membrane where it constitutes about 20% of the total lipid composition. It is essential for the optimal function of numerous enzymes that are involved in mitochondrial energy metabolism (Wikipedia). Cardiolipin biosynthesis occurs mainly in the mitochondria, but there also exists an alternative synthesis route for CDP-diacylglycerol that takes place in the endoplasmic reticulum. This second route may supplement this pathway. All membrane-localized enzymes are coloured dark green in the image. First, dihydroxyacetone phosphate (or glycerone phosphate) from glycolysis is used by the cytosolic enzyme glycerol-3-phosphate dehydrogenase [NAD(+)] to synthesize sn-glycerol 3-phosphate. Second, the mitochondrial outer membrane enzyme glycerol-3-phosphate acyltransferase esterifies an acyl-group to the sn-1 position of sn-glycerol 3-phosphate to form 1-acyl-sn-glycerol 3-phosphate (lysophosphatidic acid or LPA). Third, the enzyme 1-acyl-sn-glycerol-3-phosphate acyltransferase converts LPA into phosphatidic acid (PA or 1,2-diacyl-sn-glycerol 3-phosphate) by esterifying an acyl-group to the sn-2 position of the glycerol backbone. PA is then transferred to the inner mitochondrial membrane to continue cardiolipin synthesis. Fourth, magnesium-dependent phosphatidate cytidylyltransferase catalyzes the conversion of PA into CDP-diacylglycerol. Fifth, CDP-diacylglycerol--glycerol-3-phosphate 3-phosphatidyltransferase synthesizes phosphatidylglycerophosphate (PGP). Sixth, phosphatidylglycerophosphatase and protein-tyrosine phosphatase dephosphorylates PGP to form phosphatidylglycerol (PG). Last, cardiolipin synthase catalyzes the synthesis of cardiolipin by transferring a phosphatidyl group from a second CDP-diacylglycerol to PG. It requires a divalent metal cation cofactor.

## Reactions among these elements
1. Dihydroxyacetone phosphate + NADH => Glycerol 3-phosphate + NAD; catalysed by Glycerol-3-phosphate dehydrogenase [NAD(+)], cytoplasmic (Gpd1)
2. Oleoyl-CoA + Glycerol 3-phosphate => Coenzyme A + LysoPA(18:1(9Z)/0:0); catalysed by Glycerol-3-phosphate acyltransferase (Gpam), glycerol-3-phosphate acyltransferase
3. LysoPA(18:1(9Z)/0:0) + Arachidonyl-CoA => PA(18:1(9Z)/20:4(5Z,8Z,11Z,14Z)) + Coenzyme A; catalysed by 1-Acyl-sn-glycerol-3-phosphate acyltransferase epsilon (Agpat5)
4. Cytidine triphosphate + PA(18:1(9Z)/20:4(5Z,8Z,11Z,14Z)) => Pyrophosphate + CDP-DG(18:1(9Z)/20:4(5Z,8Z,11Z,14Z)); catalysed by Phosphatidate cytidylyltransferase 2 (Cds2)
5. CDP-DG(18:1(9Z)/20:4(5Z,8Z,11Z,14Z)) + Glycerol 3-phosphate => PGP(18:1(9Z)/20:4(5Z,8Z,11Z,14Z)) + Cytidine monophosphate; catalysed by CDP-diacylglycerol--glycerol-3-phosphate 3-phosphatidyltransferase, mitochondrial (Pgs1)

## Proteins
Glycerol-3-phosphate dehydrogenase [NAD(+)], cytoplasmic (Gpd1, P13707); Glycerol-3-phosphate dehydrogenase [NAD(+)], cytoplasmic (Gpd1, Q5DTS5); 1-Acyl-sn-glycerol-3-phosphate acyltransferase epsilon (Agpat5, Q9D1E8); 1-acyl-sn-glycerol-3-phosphate acyltransferase epsilon (Agpat5, Q8CGN6); Phosphatidate cytidylyltransferase 2 (Cds2, Q99L43); Phosphatidate cytidylyltransferase 2 (Cds2, Q6NSU1); CDP-diacylglycerol--glycerol-3-phosphate 3-phosphatidyltransferase, mitochondrial (Pgs1, Q8BHF7); CDP-diacylglycerol--glycerol-3-phosphate 3-phosphatidyltransferase, mitochondrial (Pgs1, Q8R4R7); Phosphatidylglycerophosphatase and protein-tyrosine phosphatase 1 (Ptpmt1, Q66GT5); Phosphatidylglycerophosphatase and protein-tyrosine phosphatase 1 (Ptpmt1, Q9D622); Glycerol-3-phosphate acyltransferase; Cardiolipin synthase

## Genes in the diagram
Gpam, Crls1

## Metabolites
Arachidonyl-CoA; CDP-DG(18:1(9Z)/20:4(5Z,8Z,11Z,14Z)); Coenzyme A; Cytidine monophosphate; Cytidine triphosphate; Dihydroxyacetone phosphate; Glycerol 3-phosphate; Hydrogen Ion; LysoPA(18:1(9Z)/0:0); NAD; NADH; Oleoyl-CoA; PA(18:1(9Z)/20:4(5Z,8Z,11Z,14Z)); PG(16:0/16:0); PGP(18:1(9Z)/20:4(5Z,8Z,11Z,14Z)); Phosphate; Pyrophosphate; Water

## References
PMID 3027100, PMID 3755721, PMID 3015943, PMID 1721057, PMID 16682971, PMID 16141072